Escherichia sp. 1_1_43 (cgj-tang/MAMBO_MCMC_run): Glycolysis / Gluconeogenesis
Organism: Escherichia sp.
18 reactions and 20 genes.
The model file names no subsystems; reactions are grouped by the subsystem or pathway that their identifiers have in BiGG, VMH, KEGG or MetaCyc, so a group may be only a fragment of its pathway.

1. 6-phospho-beta-glucosidase, EC 3.2.1.86
   H2O + Salicin 6-phosphate → 2-(Hydroxymethyl)phenol + D-Glucose 6-phosphate  (cytosol)
   Genes: 0000000.0.peg.1250 [g13] or 0000000.0.peg.1796 [g14]

2. glucose-6-phosphate isomerase, EC 5.3.1.9
   D-Glucose 6-phosphate ⇌ D-Fructose 6-phosphate  (cytosol)
   Genes: 457400.3.peg.294 [g395]

3. beta-D-Glucose 6-phosphate ketol-isomerase, EC 5.3.1.9
   beta-D-glucose 6-phosphate ⇌ D-Fructose 6-phosphate  (cytosol)
   Genes: 0000000.0.peg.294 [g211]

4. phosphofructokinase, EC 2.7.1.11
   ATP + D-Fructose 6-phosphate → ADP + D-Fructose 1,6-bisphosphate + H+  (cytosol)
   Genes: 457400.3.peg.2020 [g390]

5. fructose-bisphosphate aldolase, EC 4.1.2.13
   D-Fructose 1,6-bisphosphate ⇌ Dihydroxyacetone phosphate + Glyceraldehyde 3-phosphate  (cytosol)
   Genes: 457400.3.peg.1273 [g174]

6. triose-phosphate isomerase, EC 5.3.1.1
   Dihydroxyacetone phosphate ⇌ Glyceraldehyde 3-phosphate  (cytosol)
   Genes: 457400.3.peg.2024 [g502]

7. glyceraldehyde-3-phosphate dehydrogenase, EC 1.2.1.12
   Glyceraldehyde 3-phosphate + NAD+ + phosphate ⇌ 3-Phospho-D-glyceroyl phosphate + H+ + NADH  (cytosol)

8. phosphoglycerate kinase, EC 2.7.2.3
   3-Phospho-D-glycerate + ATP ⇌ 3-Phospho-D-glyceroyl phosphate + ADP  (cytosol)
   Genes: 457400.3.peg.1274 [g396]

9. fructose-bisphosphatase, EC 3.1.3.11
   D-Fructose 1,6-bisphosphate + H2O → D-Fructose 6-phosphate + phosphate  (cytosol)
   Genes: 457400.3.peg.1278 [g176] or 457400.3.peg.2030 [g177] or 457400.3.peg.517 [g178]

10. Arbutin 6-phosphate glucohydrolase, EC 3.2.1.86
   Arbutin 6-phosphate + H2O → beta-D-glucose 6-phosphate + Hydroquinone  (cytosol)
   Genes: 0000000.0.peg.1250 [g13] or 0000000.0.peg.1796 [g14] or 0000000.0.peg.696 [g15]

11. enolase, EC 4.2.1.11
   D-Glycerate 2-phosphate ⇌ H2O + Phosphoenolpyruvate  (cytosol)
   Genes: 457400.3.peg.769 [g170]

12. pyruvate kinase, EC 3.4.2.1
   ADP + H+ + Phosphoenolpyruvate → ATP + pyruvate  (cytosol)

13. L-lactate dehydrogenase, EC 1.1.1.27
   (S)-lactate + NAD+ ⇌ H+ + NADH + pyruvate  (cytosol)
   Genes: 0000000.0.peg.1670 [g326]

14. glycine-cleavage complex, EC 1.8.1.4
   Dihydrolipolprotein + NAD+ → H+ + Lipoylprotein + NADH  (cytosol)
   Genes: (0000000.0.peg.1251 [g220] and 0000000.0.peg.1252 [g221]) or 0000000.0.peg.1252 [g221] or 0000000.0.peg.196 [g223]

15. glucose-1-phosphate adenylyltransferase, EC 2.7.7.27
   ATP + D-Glucose 1-phosphate + H+ → ADP alpha-D-glucoside(2-) + Diphosphate  (cytosol)
   Genes: 0000000.0.peg.1479 [g237]

16. hexokinase (D-glucose:ATP), EC 1.1.1.35
   ATP + D-glucose → ADP + D-Glucose 6-phosphate + H+  (cytosol)

17. pyruvate dehydrogenase (dihydrolipoamide dehydrogenase), EC 1.8.1.4
   dihydrolipoamide + NAD+ → H+ + lipoamide + NADH  (cytosol)
   Genes: 0000000.0.peg.196 [g223] or 0000000.0.peg.196 [g223]

18. phosphoglycerate mutase, EC 5.4.2.1
   D-Glycerate 2-phosphate ⇌ 3-Phospho-D-glycerate  (cytosol)
   Genes: 457400.3.peg.1678 [g398] or 457400.3.peg.71 [g399]

Genes: 0000000.0.peg.1250, 0000000.0.peg.1796, 0000000.0.peg.696, 457400.3.peg.769, 457400.3.peg.1273, 457400.3.peg.1278, 457400.3.peg.2030, 457400.3.peg.517, 0000000.0.peg.294, 0000000.0.peg.1251, 0000000.0.peg.1252, 0000000.0.peg.196, 0000000.0.peg.1479, 0000000.0.peg.1670, 457400.3.peg.2020, 457400.3.peg.294, 457400.3.peg.1274, 457400.3.peg.1678, 457400.3.peg.71, 457400.3.peg.2024